Arginine and proline metabolism in an organism or community that the file does not name
Subsystem of GEM_coregens_L_crispatus_in_MRS (Wannesvb/2025_GEMS_syncom_vagina), a genome-scale metabolic model of an organism or community that the file does not name. It holds 10 reactions and 7 genes.
The model file names no subsystems; reactions are grouped by the subsystem or pathway that their identifiers have in BiGG, VMH, KEGG or MetaCyc, so a group may be only a fragment of its pathway.

1. Adenosylmethionine decarboxylase, EC 4.1.1.50
   S-Adenosyl-L-methionine + H+ → S-Adenosylmethioninamine + CO2  (cytosol)
   Rhea 15981, 15982; KEGG R00178; MetaNetX MNXR95455

2. Spermidine synthase, EC 2.5.1.16
   S-Adenosylmethioninamine + Putrescine → 5-Methylthioadenosine + H+ + Spermidine  (cytosol)
   Rhea 12721, 12722; KEGG R01920; MetaNetX MNXR95860

3. Methylthioadenosine nucleosidase, EC 3.2.2.16, 3.2.2.9
   5-Methylthioadenosine + H2O → 5-Methylthio-D-ribose + Adenine  (cytosol)
   Genes: GCF_004361345_1_ASM436134v1_protein_faa_WP_005720202_1 or GCF_022454115_1_ASM2245411v1_protein_faa_WP_005721331_1
   Rhea 13617, 13618; KEGG R01401; MetaNetX MNXR101744

4. 5-methylthioribose kinase, EC 2.7.1.100
   5-Methylthio-D-ribose + ATP → 5-Methylthio-5-deoxy-D-ribose 1-phosphate + ADP + H+  (cytosol)
   Rhea 22312, 22313; KEGG R04143; MetaNetX MNXR101760

5. 5-methylthioribose-1-phosphate isomerase, EC 5.3.1.23
   5-Methylthio-5-deoxy-D-ribose 1-phosphate ⇌ 5-Methylthio-5-deoxy-D-ribulose 1-phosphate  (cytosol)
   Rhea 19989, 19990; KEGG R04420; MetaNetX MNXR101759

6. 5-Methylthio-5-deoxy-D-ribulose 1-phosphate dehydratase, EC 4.2.1.109
   5-Methylthio-5-deoxy-D-ribulose 1-phosphate → 2,3-diketo-5-methylthio-1-phosphopentane + H2O  (cytosol)
   Rhea 15549, 15550; KEGG R07392; MetaNetX MNXR125830

7. Carbamoyl-phosphate synthase (glutamine-hydrolysing), EC 6.3.5.5
   2 ATP + L-Glutamine + H2O + Bicarbonate → 2 ADP + Carbamoyl phosphate + L-Glutamate + 2 H+ + Phosphate  (cytosol)
   Genes: GCF_027158735_1_ASM2715873v1_protein_faa_WP_123811740_1 or (GCF_008694775_1_ASM869477v1_protein_faa_WP_150399059_1 and GCF_022454335_1_ASM2245433v1_protein_faa_WP_005719449_1)
   Rhea 18633, 18634; KEGG R00575; MetaNetX MNXR96485

8. Ornithine Decarboxylase, EC 4.1.1.17
   H+ + Ornithine → CO2 + Putrescine  (cytosol)
   Genes: GCF_000466885_3_ASM46688v3_protein_faa_WP_005727730_1
   Rhea 22964, 22965; KEGG R00670; MetaNetX MNXR102209

9. Succinate-semialdehyde dehydrogenase (NAD), EC 1.2.1.16, 1.2.1.24
   H2O + NAD+ + Succinic semialdehyde → 2 H+ + NADH + Succinate  (cytosol)
   Genes: GCF_016161975_1_ASM1616197v1_protein_faa_WP_198563438_1
   Rhea 13217, 13218; KEGG R00713; MetaNetX MNXR104540

10. Succinate-semialdehyde dehydrogenase (NADP), EC 1.2.1.16, 1.2.1.79
   H2O + NADP+ + Succinic semialdehyde → 2 H+ + NADPH + Succinate  (cytosol)
   Genes: GCF_016161975_1_ASM1616197v1_protein_faa_WP_198563438_1
   Rhea 13213, 13214; KEGG R00714; MetaNetX MNXR104541